One subsystem of Path2Models BMID000000141943, a genome-scale metabolic model of Nitrobacter winogradskyi (strain Nb-255 / ATCC 25391): 1 reaction and 4 genes.
The model assigns no subsystems; reactions are grouped by the KEGG pathway of their KEGG reaction, so a group may be only a fragment of its pathway. Arrows are two-way because the pipeline did not curate directions.

1. Acetyl-CoA:carbon-dioxide ligase (ADP-forming), EC 6.4.1.2
   H(+) + malonyl-CoA(5-) + ADP + phosphate ⇌ acetyl-CoA(4-) + ATP + bicarbonate  (intracellular)
   Genes: Nwi_0053 or Nwi_0392 or Nwi_1752 or Nwi_1753
   KEGG R00742

Subsystem: Aflatoxin biosynthesis